One subsystem of PlantCoreMetabolism v1.3.0 (cropsinsilico/tissue-specific-FBA-models), a genome-scale metabolic model of an organism or community that the file does not name: 3 reactions and 19 genes.

1. GLYOHMETRANS-RXN:NIL, EC 2.1.2.1
   L-Serine + Tetrahydrofolate <=> Glycine + H2O + METHYLENE-THF  (cytoplasm)
   Genes: Glyma.15G090000 or Glyma.15G089900 or Glyma.08G187800 or Glyma.12G170300 or Glyma.13G222300 or Glyma.04G254300 or Glyma.12G159200 or Glyma.09G202000 or Glyma.08G274400 or Glyma.16G108100 or Glyma.14G184500 or Glyma.06G107800 or Glyma.02G217100 or Glyma.13G084900 or Glyma.18G150000 or Glyma.13G077700 or Glyma.03G112900 or Glyma.05G152100 or Glyma.08G108900

2. GLYOHMETRANS-RXN:NIL, EC 2.1.2.1
   L-Serine + Tetrahydrofolate <=> METHYLENE-THF + Glycine + H2O  (mitochondrion)
   Genes: Glyma.15G090000 or Glyma.15G089900 or Glyma.08G187800 or Glyma.12G170300 or Glyma.13G222300 or Glyma.04G254300 or Glyma.12G159200 or Glyma.09G202000 or Glyma.08G274400 or Glyma.16G108100 or Glyma.14G184500 or Glyma.06G107800 or Glyma.02G217100 or Glyma.13G084900 or Glyma.18G150000 or Glyma.13G077700 or Glyma.03G112900 or Glyma.05G152100 or Glyma.08G108900

3. GLYOHMETRANS-RXN:NIL, EC 2.1.2.1
   L-Serine + Tetrahydrofolate <=> METHYLENE-THF + H2O + Glycine  (plastid)
   Genes: Glyma.15G090000 or Glyma.15G089900 or Glyma.08G187800 or Glyma.12G170300 or Glyma.13G222300 or Glyma.04G254300 or Glyma.12G159200 or Glyma.09G202000 or Glyma.08G274400 or Glyma.16G108100 or Glyma.14G184500 or Glyma.06G107800 or Glyma.02G217100 or Glyma.13G084900 or Glyma.18G150000 or Glyma.13G077700 or Glyma.03G112900 or Glyma.05G152100 or Glyma.08G108900

Subsystem: glycinebiosynthesisI